Growth in Saccharomyces cerevisiae S288C
Subsystem of Model Exported from COBRA Toolbox (hongzhonglu/yeast_GEM_multi_omics_analysis), a genome-scale metabolic model of Saccharomyces cerevisiae S288C. It holds 9 reactions.

1. lipid pseudoreaction - merge (r_2108)
   lipid backbone + lipid chain -> lipid  (cytoplasm)
   Note: pseudo-reaction part of the SLIMEr formalism (PR #112); units in mg/gDWh

2. biomass pseudoreaction (r_4041)
   55.3 ATP + 55.3 H2O + lipid + protein + carbohydrate + RNA + DNA + cofactor + ion -> 55.3 ADP + biomass + 55.3 H+ + 55.3 phosphate  (cytoplasm)

3. non-growth associated maintenance reaction (r_4046)
   ATP + H2O -> ADP + H+ + phosphate  (cytoplasm)

4. protein pseudoreaction (r_4047)
   0.527012 Ala-tRNA(Ala) + 0.184592 Arg-tRNA(Arg) + 0.11682 Asn-tRNA(Asn) + 0.341731 Asp-tRNA(Asp) + 0.00758126 Cys-tRNA(Cys) + 0.12107 Gln-tRNA(Gln) + 0.34667 Glu-tRNA(Glu) + 0.333575 Gly-tRNA(Gly) + 0.0761572 His-tRNA(His) + 0.22135 Ile-tRNA(Ile) + 0.340467 Leu-tRNA(Leu) + 0.328751 Lys-tRNA(Lys) + 0.0582379 Met-tRNA(Met) + 0.153808 Phe-tRNA(Phe) + 0.189187 Pro-tRNA(Pro) + 0.212964 Ser-tRNA(Ser) + 0.219857 Thr-tRNA(Thr) + 0.0326224 Trp-tRNA(Trp) + 0.117165 Tyr-tRNA(Tyr) + 0.30394 Val-tRNA(Val) -> 0.527012 tRNA(Ala) + 0.184592 tRNA(Arg) + 0.11682 tRNA(Asn) + 0.341731 tRNA(Asp) + 0.00758126 tRNA(Cys) + 0.12107 tRNA(Gln) + 0.34667 tRNA(Glu) + 0.333575 tRNA(Gly) + 0.0761572 tRNA(His) + 0.22135 tRNA(Ile) + 0.340467 tRNA(Leu) + 0.328751 tRNA(Lys) + 0.0582379 tRNA(Met) + 0.153808 tRNA(Phe) + 0.189187 tRNA(Pro) + 0.212964 tRNA(Ser) + 0.219857 tRNA(Thr) + 0.0326224 tRNA(Trp) + 0.117165 tRNA(Tyr) + 0.30394 tRNA(Val) + protein  (cytoplasm)

5. carbohydrate pseudoreaction (r_4048)
   0.748515 (1->3)-beta-D-glucan + 0.250092 (1->6)-beta-D-glucan + 0.361415 glycogen + 0.71094 mannan + 0.138276 trehalose -> carbohydrate  (cytoplasm)

6. RNA pseudoreaction (r_4049)
   0.0445348 AMP + 0.0432762 CMP + 0.0445348 GMP + 0.0579921 UMP -> RNA  (cytoplasm)

7. DNA pseudoreaction (r_4050)
   0.0036 dAMP + 0.0024 dCMP + 0.0024 dGMP + 0.0036 dTMP -> DNA  (cytoplasm)

8. cofactor pseudoreaction (r_4598)
   0.00019 coenzyme A + 1e-05 FAD + 0.00265 NAD + 0.00015 NADH + 0.00057 NADP(+) + 0.0027 NADPH + 0.00099 riboflavin + 1.2e-06 TDP + 6.34e-05 THF + 1e-06 heme a -> cofactor  (cytoplasm)
   Note: added for BiomassUpdate (PR #174)

9. ion pseudoreaction (r_4599)
   3.04e-05 iron(2+) + 0.00363 potassium + 0.00397 sodium + 0.02 sulphate + 0.00129 chloride + 0.00273 Mn(2+) + 0.000748 Zn(2+) + 0.000217 Ca(2+) + 0.00124254 Mg(2+) + 0.000659 Cu2(+) -> ion  (cytoplasm)
   Note: added for BiomassUpdate (PR #174)